Transport in Gardnerella vaginalis
Subsystem of 2702.507 (emmamglass/bacterialvaginosis_interactions), a genome-scale metabolic model of Gardnerella vaginalis. It holds 66 reactions.
The model file names no subsystems; reactions are grouped by the subsystem or pathway that their identifiers have in BiGG, VMH, KEGG or MetaCyc, so a group may be only a fragment of its pathway.

1. Co(III) Reductase: S. oneidensis (rxn13679_c)
   methymenaquinol 7 [extracellular] + 2 Co3+ [extracellular] <-> methylmenaquinone 7 [cytosol] + 2 H+ [cytosol] + 2 Co2+ [cytosol]

2. citrate transport in via Co complex (rxn05522_c)
   H+ [extracellular] + Citrate [extracellular] + Co2+ [extracellular] <-> H+ [cytosol] + Citrate [cytosol] + Co2+ [cytosol]

3. JM_Cre_733 (rxn34088_c)
   Oxaloacetate [extracellular] + H+ [extracellular] + Citrate [extracellular] <-> Citrate [cytosol] + Oxaloacetate [cytosol] + H+ [cytosol]

4. malate/oxaloacetate shuttle (rxn09836_c)
   L-Malate [extracellular] + Oxaloacetate [extracellular] <-> Oxaloacetate [cytosol] + L-Malate [cytosol]

5. Sulfite Reductase (methylmenaquinone) (rxn13746_c)
   Sulfite [extracellular] + 3 methymenaquinol 7 [extracellular] <-> 3 H2O [cytosol] + H2S [cytosol] + 3 methylmenaquinone 7 [cytosol]

6. Tetrathionate Reductase (rxn13752_c)
   Tetrathionate [extracellular] + methymenaquinol 7 [extracellular] <-> 2 H2S2O3 [cytosol] + methylmenaquinone 7 [cytosol]

7. Trithionate Reductase (rxn30532_c)
   Trithionate [extracellular] + Ubiquinol-8 [extracellular] <-> Ubiquinone-8 [cytosol] + Sulfite [cytosol] + H2S2O3 [cytosol]

8. Fe (III) Reductase (methylmenaquinone 7: 2H per 2 e-) (rxn13703_c)
   2 fe3 [extracellular] + methymenaquinol 7 [extracellular] <-> 2 H+ [cytosol] + 2 Fe2+ [cytosol] + methylmenaquinone 7 [cytosol]

9. Trans-Rxnbwi-115486.Ce.Maizeexp.D-Ala-D-Ala_D-Ala-D-Ala (rxn29313_c)
   Ala-Ala [extracellular] <-> Ala-Ala [cytosol]

10. 5-Methyltetrahydrofolate mitochondrial transport via diffusion (rxn09789_c)
   5-Methyltetrahydrofolate [extracellular] <-> 5-Methyltetrahydrofolate [cytosol]

11. fatty acid peroxisomal transport (rxn09842_c)
   tetracosanoate [extracellular] <-> tetracosanoate [cytosol]

12. farnesyl diphosphate transport (mitochondrial) (rxn13290_c)
   Farnesyldiphosphate [extracellular] <-> Farnesyldiphosphate [cytosol]

13. squalene endoplamic reticular transport (rxn09639_c)
   Supraene [extracellular] <-> Supraene [cytosol]

14. Acyl-[acyl-carrier-protein] transporter, mitochondrial (rxn13152_c)
   Acetyl-ACP [extracellular] <-> Acetyl-ACP [cytosol]

15. Dipeptide transport (met-ala) (rxn30281_c)
   L-met-L-ala [extracellular] <-> L-met-L-ala [cytosol]

16. L-Prolinylglycine transport via diffusion (extracellular to periplasm) (rxn09190_c)
   L-Prolinylglycine [extracellular] <-> L-Prolinylglycine [cytosol]

17. TRANS-RXN0-478.cp (rxn29218_c)
   Selenate [extracellular] + H2O [extracellular] + ATP [cytosol] <-> ADP [cytosol] + Phosphate [cytosol] + H+ [cytosol] + Selenate [cytosol]

18. sphinganine 1-phosphate endoplasmic reticular transport (rxn13396_c)
   Sphinganine 1-phosphate [extracellular] <-> Sphinganine 1-phosphate [cytosol]

19. Dipeptide transport (ala-leu) (rxn30267_c)
   L-ala-L-leu [extracellular] <-> L-ala-L-leu [cytosol]

20. Transport of dethiobiotin, mitochondrial (rxn13121_c)
   Dethiobiotin [extracellular] <-> Dethiobiotin [cytosol]

21. TRANS-RXN0-479.cp (rxn29219_c)
   Selenite [extracellular] + H2O [extracellular] + ATP [cytosol] <-> ADP [cytosol] + Phosphate [cytosol] + H+ [cytosol] + Selenite [cytosol]

22. Dipeptide transport (ala-his) (rxn30265_c)
   L-ala-L-his [extracellular] <-> L-ala-L-his [cytosol]

23. 3-methyl-2-oxobutanoate transport, diffusion, mitochondrial (rxn09799_c)
   3-Methyl-2-oxobutanoate [extracellular] <-> 3-Methyl-2-oxobutanoate [cytosol]

24. TRANS-RXN0-480.cp (rxn29220_c)
   Selenocysteine [extracellular] <-> Selenocysteine [cytosol]

25. Intracellular_FADH2_transport (rxn31570_c)
   FADH2 [extracellular] <-> FADH2 [cytosol]

26. Dipeptide transport (ala-gln) (rxn30269_c)
   L-ala-L-gln [extracellular] <-> L-ala-L-gln [cytosol]

27. Trans-Rxnavi-26524.Ce.Brachyexp.Cpd0-1133_Cpd0-1133 (rxn29628_c)
   H+ [extracellular] + Celloheptaose [extracellular] <-> Celloheptaose [cytosol] + H+ [cytosol]

28. Chloride/Proton Antiport (rxn08233_c)
   2 Cl- [extracellular] + H+ [extracellular] <-> H+ [cytosol] + 2 Cl- [cytosol]

29. Transport of pantetheine 4'-phosphate (rxn32546_c)
   Phosphopantetheine [extracellular] <-> Phosphopantetheine [cytosol]

30. Quinolinate reversible mitochondrial transport (rxn09716_c)
   Quinolinate [extracellular] <-> Quinolinate [cytosol]

31. UDP-N-acetyl-D-glucosamine transport via diffusion (extracellular to periplasm) (rxn09342_c)
   UDP-N-acetylglucosamine [extracellular] <-> UDP-N-acetylglucosamine [cytosol]

32. magnesium (Mg+2) transport in/out via proton antiport (periplasm) (rxn08921_c)
   2 H+ [extracellular] + Mg [extracellular] <-> 2 H+ [cytosol] + Mg [cytosol]

33. catechol transport via diffusion (extracellular to periplasm) (rxn12789_c)
   Catechol [extracellular] <-> Catechol [cytosol]

34. manganese transport in via permease (no H+) (rxn08947_c)
   Mn2+ [extracellular] <-> Mn2+ [cytosol]

35. - (rxn32282_c)
   Malonyl-CoA [extracellular] <-> Malonyl-CoA [cytosol]

36. Light_rxn_1 (rxn31584_c)
   2 NADPH [cytosol] + O2 [cytosol] + 14 H+ [cytosol] -> 2 H2O [extracellular] + 2 NADP [cytosol] + 12 H+ [extracellular]

37. Potassium uptake (rxn05206_c), EC 1.A.1.-.-
   K+ [extracellular] <-> K+ [cytosol]

38. fatty acid peroxisomal transport via ABC system (rxn09851_c)
   Tetradecenoyl-CoA [extracellular] + H2O [extracellular] + ATP [cytosol] <-> ADP [cytosol] + Phosphate [cytosol] + H+ [cytosol] + Tetradecenoyl-CoA [cytosol]

39. Fructoselysine transport via proton symport (periplasm) (rxn08533_c)
   fructoselysine [extracellular] + H+ [extracellular] <-> fructoselysine [cytosol] + H+ [cytosol]

40. Acyl-[acyl-carrier-protein] transporter, mitochondrial (rxn13157_c)
   hexadecanoyl-acp [extracellular] <-> hexadecanoyl-acp [cytosol]

41. LalaDgluMdapDala (pentapeptide) transport via diffusion (extracellular to periplasm) (rxn08009_c)
   L-alanine-D-glutamate-meso-2,6-diaminoheptanedioate-D-alanine [extracellular] <-> L-alanine-D-glutamate-meso-2,6-diaminoheptanedioate-D-alanine [cytosol]

42. 3-Methyl-2-oxopentanoate transport, diffusion, mitochondrial (rxn09798_c)
   3MOP [extracellular] <-> 3MOP [cytosol]

43. L-Aspartate Oxidase (rxn13664_c)
   2 Cytochrome c3+ [extracellular] + H2O [extracellular] + Sulfite [extracellular] <-> 2 Cytochrome c2+ [cytosol] + Sulfate [cytosol] + 3 H+ [cytosol]

44. cytochrome-c reductase (ubiquinol8: 4 protons translocated) (rxn13689_c), EC 1.10.2.2
   2 H+ [extracellular] + 2 Cytochrome c3+ [extracellular] + Ubiquinol-8 [extracellular] <-> 4 H+ [cytosol] + 2 Cytochrome c2+ [cytosol] + Ubiquinone-8 [cytosol]

45. all-trans-Octaprenyl diphosphate (rxn09732_c)
   Farnesylfarnesylgeraniol [extracellular] <-> Farnesylfarnesylgeraniol [cytosol]

46. Mitochondrial thiamine pyrophosphate carrier 1 (rxn13096_c)
   TPP [extracellular] <-> TPP [cytosol]

47. calcium (Ca+2) transport via diffusion (extracellular to periplasm) (rxn08186_c)
   Ca2+ [extracellular] <-> Ca2+ [cytosol]

48. Cotransport of L-phenylalanine and H+ (rxn40745_c)
   2 L-Phenylalanine [extracellular] + 2 H+ [extracellular] <-> 2 L-Phenylalanine [cytosol] + 2 H+ [cytosol]

49. Trans-Rxnbwi-115637.Ce.Maizeexp.Asn_Asn (rxn05508_c)
   H+ [extracellular] + L-Asparagine [extracellular] <-> H+ [cytosol] + L-Asparagine [cytosol]

50. Nonpolar-Amino-Acid-Transporting Atpase (rxn18585_c), EC 3.6.3.22
   H2O [extracellular] + ATP [cytosol] + L-Tryptophan [extracellular] -> ADP [cytosol] + Phosphate [cytosol] + L-Tryptophan [cytosol] + H+ [cytosol]

51. Cotransport of L-methionine and H+ (rxn47471_c)
   2 L-Methionine [extracellular] + 2 H+ [extracellular] <-> 2 L-Methionine [cytosol] + 2 H+ [cytosol]

52. L-asparate transport via proton symport (3 H) (rxn10155_c)
   L-Aspartate [extracellular] + 3 H+ [extracellular] <-> L-Aspartate [cytosol] + 3 H+ [cytosol]

53. Cotransport of L-cysteine and H+ (rxn47074_c)
   2 H+ [extracellular] + 2 L-Cysteine [extracellular] <-> 2 H+ [cytosol] + 2 L-Cysteine [cytosol]

54. Cotransport of L-leucine and H+ (rxn46214_c)
   2 H+ [extracellular] + 2 L-Leucine [extracellular] <-> 2 H+ [cytosol] + 2 L-Leucine [cytosol]

55. Trans-Rxnbwi-115637.Ce.Maizeexp.Tyr_Tyr (rxn05301_c), EC 2.A.3.1.-
   L-Tyrosine [extracellular] + H+ [extracellular] <-> H+ [cytosol] + L-Tyrosine [cytosol]

56. Cotransport of L-histidine and H+ (rxn44825_c)
   2 H+ [extracellular] + 2 L-Histidine [extracellular] <-> 2 H+ [cytosol] + 2 L-Histidine [cytosol]

57. Cotransport of L-alanine and H+ (rxn47859_c)
   2 L-Alanine [extracellular] + 2 H+ [extracellular] <-> 2 L-Alanine [cytosol] + 2 H+ [cytosol]

58. L-threonine  via sodium symport (periplasm) (rxn09306_c)
   L-Threonine [extracellular] + Na+ [extracellular] <-> L-Threonine [cytosol] + Na+ [cytosol]

59. - (rxn32502_c)
   L-Glutamate [extracellular] + L-Proline [extracellular] <-> L-Glutamate [cytosol] + L-Proline [cytosol]

60. L-lysine transport via diffusion (extracellular to periplasm) (rxn08856_c)
   L-Lysine [extracellular] <-> L-Lysine [cytosol]

61. Cotransport of L-serine and H+ (rxn42988_c)
   2 L-Serine [extracellular] + 2 H+ [extracellular] <-> 2 L-Serine [cytosol] + 2 H+ [cytosol]

62. L-Valine Transport In Via Sodium Symport (rxn05242_c)
   L-Valine [extracellular] + Na+ [extracellular] <-> L-Valine [cytosol] + Na+ [cytosol]

63. L-Isoleucine Transport In Via Sodium Symport (rxn05241_c)
   L-Isoleucine [extracellular] + Na+ [extracellular] <-> L-Isoleucine [cytosol] + Na+ [cytosol]

64. Cotransport of L-glycine and H+ (rxn42058_c)
   2 Glycine [extracellular] + 2 H+ [extracellular] <-> 2 Glycine [cytosol] + 2 H+ [cytosol]

65. Nitrogen exchange, diffusion (rxn10577_c)
   N2 [extracellular] <-> N2 [cytosol]

66. sodium independent glutamine/arginine exchange (rxn27379_c)
   L-Arginine [extracellular] + L-Glutamine [extracellular] <-> L-Arginine [cytosol] + L-Glutamine [cytosol]